EMBL GEMs Pseudomonas fluorescens F113: Glycine and Serine Metabolism
Organism: Pseudomonas fluorescens F113
9 reactions and 19 genes.
The model file names no subsystems; reactions are grouped by the subsystem or pathway that their identifiers have in BiGG, VMH, KEGG or MetaCyc, so a group may be only a fragment of its pathway.

reaction | equation | compartment | EC | gene rule | PMID
D-serine dehydrogenase | Nicotinamide adenine dinucleotide phosphate + D-Serine <=> 2-Aminomalonate semialdehyde + H+ + Nicotinamide adenine dinucleotide phosphate - reduced | cytosol | - | HU749_RS03945 | -
L-serine dehydrogenase | Nicotinamide adenine dinucleotide phosphate + L-Serine <=> 2-Aminomalonate semialdehyde + H+ + Nicotinamide adenine dinucleotide phosphate - reduced | cytosol | 1.1.1.276 | HU749_RS03945 or WP_014336523.1 | -
Glycerate kinase | ATP + (R)-Glycerate => D-Glycerate 2-phosphate + ADP + H+ | cytosol | 2.7.1.31 | WP_014339602.1 | -
Phosphoglycerate dehydrogenase | 3-Phospho-D-glycerate + Nicotinamide adenine dinucleotide => 3-Phosphohydroxypyruvate + H+ + Nicotinamide adenine dinucleotide - reduced | cytosol | 1.1.1.95 | serA or WP_014337913.1 or WP_014339001.1 | -
Phosphoserine transaminase | 3-Phosphohydroxypyruvate + L-Glutamate => 2-Oxoglutarate + O-Phospho-L-serine | cytosol | 2.6.1.52 | WP_041475799.1 | -
Phosphoserine phosphatase (L-serine) | H2O + O-Phospho-L-serine => Phosphate + L-Serine | cytosol | 3.1.3.3 | WP_014336002.1 or WP_014336052.1 or WP_085982590.1 | -
Glycine hydroxymethyltransferase, reversible | L-Serine + 5,6,7,8-Tetrahydrofolate <=> Glycine + H2O + 5,10-Methylenetetrahydrofolate | cytosol | 2.1.2.1 | glyA or WP_014340127.1 or WP_014340294.1 | -
Glycine C-acetyltransferase | Acetyl-CoA + Glycine <=> L-2-Amino-3-oxobutanoate + Coenzyme A | cytosol | 2.3.1.37 | WP_014336995.1 or HU749_RS28630 | -
L-serine deaminase | L-Serine => Ammonium + Pyruvate | cytosol | 4.3.1.19 | WP_003205004.1 or WP_014338501.1 or WP_014340092.1 or WP_014340603.1 | -